iSynCJ816 (hongzhonglu/AlphaGEM): Cell Envelope Biosynthesis
Organism: an organism or community that the file does not name
86 reactions and 51 genes.
The model file names no subsystems; reactions are grouped by the subsystem or pathway that their identifiers have in BiGG, VMH, KEGG or MetaCyc, so a group may be only a fragment of its pathway.

reaction | equation | compartment | EC | gene rule | PMID
rhea_15225_c: Glucose-1-phosphate thymidylyltransferase | DTTP C10H13N2O14P3 + D-Glucose 1-phosphate + H+ -> DTDPglucose + Diphosphate | cytosol | 2.7.7.24 | SGL_RS13560 | -
TDPGDH: DTDPglucose 4,6-dehydratase | DTDPglucose -> DTDP-4-dehydro-6-deoxy-D-glucose + H2O | cytosol | 4.2.1.46 | SYNPCC7942_RS10645 | -
TDPDRE: DTDP-4-dehydrorhamnose 3,5-epimerase | DTDP-4-dehydro-6-deoxy-D-glucose -> DTDP-4-dehydro-6-deoxy-L-mannose | cytosol | 5.1.3.13 | SYNPCC7942_RS10635 or SYNPCC7942_RS00290 | -
TDPDRR: DTDP-4-dehydrorhamnose reductase | DTDP-4-dehydro-6-deoxy-L-mannose + H+ + Nicotinamide adenine dinucleotide phosphate - reduced -> DTDP-L-rhamnose + Nicotinamide adenine dinucleotide phosphate | cytosol | 1.1.1.133 | SYNPCC7942_RS10640 | -
rhea_12905_c: Mannose-1-phosphate guanylyltransferase (GDP) | GDP-D-mannose + Phosphate -> GDP C10H12N5O11P2 + H+ + D-Mannose 1-phosphate | cytosol | 2.7.7.22 | SGL_RS10610 or SGL_RS06150 | -
rhea_18213_c: Alpha-D-glucose cytidylyltransferase | CTP C9H12N3O14P3 + D-Glucose 1-phosphate + H+ -> CDP-glucose + Diphosphate | cytosol | 2.7.7.33 | rfbF | -
CDPGLC46DH: CDP glucose 4 6 dehydratase | CDP-glucose -> CDP-4-dehydro-6-deoxy-D-glucose + H2O | cytosol | 4.2.1.45 | SYNPCC7942_RS00305 | -
rhea_19889_c: UTP-glucose-1-phosphate uridylyltransferase (irreversible) | D-Glucose 1-phosphate + H+ + UTP C9H11N2O15P3 <-> Diphosphate + UDPglucose | cytosol | 2.7.7.9, 2.7.7.64 | SGL_RS15915 | -
GALUi: UTP-glucose-1-phosphate uridylyltransferase (irreversible) | D-Glucose 1-phosphate + H+ + UTP C9H11N2O15P3 <-> Diphosphate + UDPglucose | cytosol | 2.7.7.9, 2.7.7.64 | SYNPCC7942_RS10005 | -
UDPGD: UDPglucose 6-dehydrogenase | H2O + 2 Nicotinamide adenine dinucleotide + UDPglucose -> 3 H+ + 2 Nicotinamide adenine dinucleotide - reduced + UDP-D-glucuronate | cytosol | 1.1.1.22 | SYNPCC7942_RS05000 | -
rhea_27670_c: Myo-inositol 1-phosphatase | H2O + 1D-myo-Inositol 1-phosphate -> Myo-Inositol + Phosphate | cytosol | 3.1.3.25 | SGL_RS17125 or SGL_RS10525 or hisN | -
EAR40y: Enoyl-[acyl-carrier-protein] reductase (NADPH) (n-C4:0) | But-2-enoyl-[acyl-carrier protein] + H+ + Nicotinamide adenine dinucleotide phosphate - reduced <-> Butyryl-ACP (n-C4:0ACP) + Nicotinamide adenine dinucleotide phosphate | cytosol | 2.3.1.86 | fabI | -
3OAS60: 3-oxoacyl-[acyl-carrier-protein] synthase (n-C6:0) | Butyryl-ACP (n-C4:0ACP) + H+ + Malonyl-[acyl-carrier protein] -> 3-Oxohexanoyl-[acyl-carrier protein] + Acyl carrier protein + CO2 | cytosol | 2.3.1.86 | fabF or SGL_RS09720 | -
AACPS6: Acyl-[acyl-carrier-protein] synthetase  (n-C18:0) | Octadecanoate (n-C18:0) + Acyl carrier protein + ATP -> AMP C10H12N5O7P + Octadecanoyl-ACP (n-C18:0ACP) + Diphosphate | cytosol | 6.2.1.20 | SYNPCC7942_RS04725 | -
EAR180y: Enoyl-[acyl-carrier-protein] reductase (NADPH) (n-C18:0) | H+ + Nicotinamide adenine dinucleotide phosphate - reduced + Trans-octadec-2-enoyl-[acyl-carrier protein] <-> Nicotinamide adenine dinucleotide phosphate + Octadecanoyl-ACP (n-C18:0ACP) | cytosol | 1.3.1.10 | fabI | -
3OAR60: 3-oxoacyl-[acyl-carrier-protein] reductase (n-C6:0) | 3-Oxohexanoyl-[acyl-carrier protein] + H+ + Nicotinamide adenine dinucleotide phosphate - reduced <-> (R)-3-Hydroxyhexanoyl-[acyl-carrier protein] + Nicotinamide adenine dinucleotide phosphate | cytosol | 2.3.1.86, 2.3.1.-, 2.3.1.85, 1.1.1.100 | fabG or SGL_RS12965 or Sll5079 | -
3HAD60: 3-hydroxyacyl-[acyl-carrier-protein] dehydratase (n-C6:0) | (R)-3-Hydroxyhexanoyl-[acyl-carrier protein] -> H2O + Trans-Hex-2-enoyl-[acyl-carrier protein] | cytosol | 2.3.1.85, 4.2.1.58, 2.3.1.86, 4.2.1.59, 2.3.1.- | fabZ | -
EAR60y: Enoyl-[acyl-carrier-protein] reductase (NADPH) (n-C6:0) | H+ + Nicotinamide adenine dinucleotide phosphate - reduced + Trans-Hex-2-enoyl-[acyl-carrier protein] <-> Hexanoyl-ACP (n-C6:0ACP) + Nicotinamide adenine dinucleotide phosphate | cytosol | 2.3.1.86 | fabI | -
3OAS80: 3-oxoacyl-[acyl-carrier-protein] synthase (n-C8:0) | H+ + Hexanoyl-ACP (n-C6:0ACP) + Malonyl-[acyl-carrier protein] -> 3-Oxooctanoyl-[acyl-carrier protein] + Acyl carrier protein + CO2 | cytosol | 2.3.1.86 | fabF or SGL_RS09720 | -
3OAR80: 3-oxoacyl-[acyl-carrier-protein] reductase (n-C8:0) | 3-Oxooctanoyl-[acyl-carrier protein] + H+ + Nicotinamide adenine dinucleotide phosphate - reduced <-> (R)-3-Hydroxyoctanoyl-[acyl-carrier protein] + Nicotinamide adenine dinucleotide phosphate | cytosol | 2.3.1.86, 2.3.1.-, 2.3.1.85, 1.1.1.100 | fabG or SGL_RS12965 or Sll5079 | -
3HAD80: 3-hydroxyacyl-[acyl-carrier-protein] dehydratase (n-C8:0) | (R)-3-Hydroxyoctanoyl-[acyl-carrier protein] -> H2O + Trans-Oct-2-enoyl-[acyl-carrier protein] | cytosol | 2.3.1.85, 4.2.1.58, 2.3.1.86, 4.2.1.61, 4.2.1.59, 2.3.1.- | fabZ | -
EAR80y: Enoyl-[acyl-carrier-protein] reductase (NADPH) (n-C8:0) | H+ + Nicotinamide adenine dinucleotide phosphate - reduced + Trans-Oct-2-enoyl-[acyl-carrier protein] <-> Nicotinamide adenine dinucleotide phosphate + Octanoyl-ACP (n-C8:0ACP) | cytosol | 2.3.1.86 | fabI | -
3OAS100: 3-oxoacyl-[acyl-carrier-protein] synthase (n-C10:0) | H+ + Malonyl-[acyl-carrier protein] + Octanoyl-ACP (n-C8:0ACP) -> 3-Oxodecanoyl-[acyl-carrier protein] + Acyl carrier protein + CO2 | cytosol | 2.3.1.86 | fabF or SGL_RS09720 | -
3OAR100: 3-oxoacyl-[acyl-carrier-protein] reductase (n-C10:0) | 3-Oxodecanoyl-[acyl-carrier protein] + H+ + Nicotinamide adenine dinucleotide phosphate - reduced <-> (R)-3-Hydroxydecanoyl-[acyl-carrier protein] + Nicotinamide adenine dinucleotide phosphate | cytosol | 2.3.1.86, 2.3.1.-, 2.3.1.85, 1.1.1.100 | fabG or SGL_RS12965 or Sll5079 | -
3HAD100: 3-hydroxyacyl-[acyl-carrier-protein] dehydratase (n-C10:0) | (R)-3-Hydroxydecanoyl-[acyl-carrier protein] -> H2O + Trans-Dec-2-enoyl-[acyl-carrier protein] | cytosol | 2.3.1.85, 4.2.1.58, 4.2.1.60, 2.3.1.86, 4.2.1.61, 4.2.1.59, 2.3.1.- | fabZ | -
EAR100y: Enoyl-[acyl-carrier-protein] reductase (NADPH) (n-C10:0) | H+ + Nicotinamide adenine dinucleotide phosphate - reduced + Trans-Dec-2-enoyl-[acyl-carrier protein] <-> Decanoyl-ACP (n-C10:0ACP) + Nicotinamide adenine dinucleotide phosphate | cytosol | 2.3.1.86 | fabI | -
3OAS120: 3-oxoacyl-[acyl-carrier-protein] synthase (n-C12:0) | Decanoyl-ACP (n-C10:0ACP) + H+ + Malonyl-[acyl-carrier protein] -> 3-Oxododecanoyl-[acyl-carrier protein] + Acyl carrier protein + CO2 | cytosol | 2.3.1.86 | fabF or SGL_RS09720 | -
3OAR120: 3-oxoacyl-[acyl-carrier-protein] reductase (n-C12:0) | 3-Oxododecanoyl-[acyl-carrier protein] + H+ + Nicotinamide adenine dinucleotide phosphate - reduced <-> (R)-3-Hydroxydodecanoyl-[acyl-carrier protein] + Nicotinamide adenine dinucleotide phosphate | cytosol | 2.3.1.86, 2.3.1.-, 2.3.1.85, 1.1.1.100 | fabG or SGL_RS12965 or Sll5079 | -
3HAD120: 3-hydroxyacyl-[acyl-carrier-protein] dehydratase (n-C12:0) | (R)-3-Hydroxydodecanoyl-[acyl-carrier protein] -> H2O + Trans-Dodec-2-enoyl-[acyl-carrier protein] | cytosol | 2.3.1.85, 4.2.1.58, 4.2.1.60, 2.3.1.86, 4.2.1.61, 4.2.1.59, 2.3.1.- | fabZ | -
EAR120y: Enoyl-[acyl-carrier-protein] reductase (NADPH) (n-C12:0) | H+ + Nicotinamide adenine dinucleotide phosphate - reduced + Trans-Dodec-2-enoyl-[acyl-carrier protein] <-> Dodecanoyl-ACP (n-C12:0ACP) + Nicotinamide adenine dinucleotide phosphate | cytosol | 2.3.1.86 | fabI | -
3OAS140: 3-oxoacyl-[acyl-carrier-protein] synthase (n-C14:0) | Dodecanoyl-ACP (n-C12:0ACP) + H+ + Malonyl-[acyl-carrier protein] -> 3-Oxotetradecanoyl-[acyl-carrier protein] + Acyl carrier protein + CO2 | cytosol | 2.3.1.86 | fabF or SGL_RS09720 | -
3OAR140: 3-oxoacyl-[acyl-carrier-protein] reductase (n-C14:0) | 3-Oxotetradecanoyl-[acyl-carrier protein] + H+ + Nicotinamide adenine dinucleotide phosphate - reduced -> (R)-3-Hydroxytetradecanoyl-[acyl-carrier protein] + Nicotinamide adenine dinucleotide phosphate | cytosol | 2.3.1.86, 2.3.1.-, 2.3.1.85, 1.1.1.100 | fabG or SGL_RS12965 or Sll5079 | -
3HAD140: 3-hydroxyacyl-[acyl-carrier-protein] dehydratase (n-C14:0) | (R)-3-Hydroxytetradecanoyl-[acyl-carrier protein] -> H2O + Trans-Tetradec-2-enoyl-[acyl-carrier protein] | cytosol | 2.3.1.85, 2.3.1.86, 4.2.1.61, 4.2.1.59, 2.3.1.- | fabZ | -
EAR140y: Enoyl-[acyl-carrier-protein] reductase (NADPH) (n-C14:0) | H+ + Nicotinamide adenine dinucleotide phosphate - reduced + Trans-Tetradec-2-enoyl-[acyl-carrier protein] <-> Myristoyl-ACP (n-C14:0ACP) + Nicotinamide adenine dinucleotide phosphate | cytosol | 2.3.1.86 | fabI | -
3OAS160: 3-oxoacyl-[acyl-carrier-protein] synthase (n-C16:0) | H+ + Malonyl-[acyl-carrier protein] + Myristoyl-ACP (n-C14:0ACP) -> 3-Oxohexadecanoyl-[acyl-carrier protein] + Acyl carrier protein + CO2 | cytosol | 2.3.1.86 | fabF or SGL_RS09720 | -
3OAR160: 3-oxoacyl-[acyl-carrier-protein] reductase (n-C16:0) | 3-Oxohexadecanoyl-[acyl-carrier protein] + H+ + Nicotinamide adenine dinucleotide phosphate - reduced <-> R-3-hydroxypalmitoyl-[acyl-carrier protein] + Nicotinamide adenine dinucleotide phosphate | cytosol | 2.3.1.86, 2.3.1.-, 2.3.1.85, 1.1.1.100 | fabG or SGL_RS12965 or Sll5079 | -
3HAD160: 3-hydroxyacyl-[acyl-carrier-protein] dehydratase (n-C16:0) | R-3-hydroxypalmitoyl-[acyl-carrier protein] -> H2O + Trans-Hexadec-2-enoyl-[acyl-carrier protein] | cytosol | 2.3.1.85, 2.3.1.86, 4.2.1.61, 4.2.1.59, 2.3.1.- | fabZ | -
EAR160y: Enoyl-[acyl-carrier-protein] reductase (NADPH) (n-C16:0) | H+ + Nicotinamide adenine dinucleotide phosphate - reduced + Trans-Hexadec-2-enoyl-[acyl-carrier protein] <-> Nicotinamide adenine dinucleotide phosphate + Palmitoyl-ACP (n-C16:0ACP) | cytosol | 1.3.1.10 | fabI | -
3OAS180: 3-oxoacyl-[acyl-carrier-protein] synthase (n-C18:0) | H+ + Malonyl-[acyl-carrier protein] + Palmitoyl-ACP (n-C16:0ACP) -> 3-Oxooctadecanoyl-[acyl-carrier protein] + Acyl carrier protein + CO2 | cytosol | 2.3.1.41 | fabF or SGL_RS09720 | -
3OAR180: 3-oxoacyl-[acyl-carrier-protein] reductase (n-C18:0) | 3-Oxooctadecanoyl-[acyl-carrier protein] + H+ + Nicotinamide adenine dinucleotide phosphate - reduced -> (R)-3-Hydroxyoctadecanoyl-[acyl-carrier protein] + Nicotinamide adenine dinucleotide phosphate | cytosol | 1.1.1.100 | fabG or SGL_RS12965 or Sll5079 | -
3HAD180: 3-hydroxyacyl-[acyl-carrier-protein] dehydratase (n-C18:0) | (R)-3-Hydroxyoctadecanoyl-[acyl-carrier protein] -> H2O + Trans-octadec-2-enoyl-[acyl-carrier protein] | cytosol | 4.2.1.61, 4.2.1.-, 2.3.1.- | fabZ | -
T2DECAI: Trans-2-decenoyl-ACP isomerase | Trans-Dec-2-enoyl-[acyl-carrier protein] <-> Cis-dec-3-enoyl-[acyl-carrier protein] (n-C10:1) | cytosol | - | - | -
3OAS121: 3-oxoacyl-[acyl-carrier-protein] synthase (n-C12:1) | Cis-dec-3-enoyl-[acyl-carrier protein] (n-C10:1) + H+ + Malonyl-[acyl-carrier protein] -> 3-oxo-cis-dodec-5-enoyl-[acyl-carrier protein] + Acyl carrier protein + CO2 | cytosol | 2.3.1.41 | fabF or SGL_RS09720 | -
3OAR121: 3-oxoacyl-[acyl-carrier-protein] reductase (n-C12:1) | 3-oxo-cis-dodec-5-enoyl-[acyl-carrier protein] + H+ + Nicotinamide adenine dinucleotide phosphate - reduced -> (R)-3-hydroxy-cis-dodec-5-enoyl-[acyl-carrier protein] + Nicotinamide adenine dinucleotide phosphate | cytosol | 1.1.1.100 | fabG | -
3HAD121: 3-hydroxyacyl-[acyl-carrier-protein] dehydratase (n-C12:1) | (R)-3-hydroxy-cis-dodec-5-enoyl-[acyl-carrier protein] -> H2O + Trans-3-cis-5-dodecenoyl-[acyl-carrier protein] | cytosol | 4.2.1.61 | fabZ | -
EAR121y: Enoyl-[acyl-carrier-protein] reductase (NADPH) (n-C12:1) | H+ + Nicotinamide adenine dinucleotide phosphate - reduced + Trans-3-cis-5-dodecenoyl-[acyl-carrier protein] -> Cis-dodec-5-enoyl-[acyl-carrier protein] (n-C12:1) + Nicotinamide adenine dinucleotide phosphate | cytosol | 1.3.1.10 | fabI | -
3OAS141: 3-oxoacyl-[acyl-carrier-protein] synthase (n-C14:1) | Cis-dodec-5-enoyl-[acyl-carrier protein] (n-C12:1) + H+ + Malonyl-[acyl-carrier protein] -> 3-oxo-cis-myristol-7-eoyl-[acyl-carrier protein] + Acyl carrier protein + CO2 | cytosol | 2.3.1.41 | fabF or SGL_RS09720 | -
3OAR141: 3-oxoacyl-[acyl-carrier-protein] reductase (n-C14:1) | 3-oxo-cis-myristol-7-eoyl-[acyl-carrier protein] + H+ + Nicotinamide adenine dinucleotide phosphate - reduced -> (R)-3-hydroxy-cis-myristol-7-eoyl-[acyl-carrier protein] + Nicotinamide adenine dinucleotide phosphate | cytosol | 1.1.1.100 | fabG | -
3HAD141: 3-hydroxyacyl-[acyl-carrier-protein] dehydratase (n-C14:1) | (R)-3-hydroxy-cis-myristol-7-eoyl-[acyl-carrier protein] -> H2O + Trans-3-cis-7-myristoleoyl-[acyl-carrier protein] | cytosol | 4.2.1.61 | fabZ | -
EAR141y: Enoyl-[acyl-carrier-protein] reductase (NADPH) (n-C14:1) | H+ + Nicotinamide adenine dinucleotide phosphate - reduced + Trans-3-cis-7-myristoleoyl-[acyl-carrier protein] -> Nicotinamide adenine dinucleotide phosphate + Cis-tetradec-7-enoyl-[acyl-carrier protein] (n-C14:1) | cytosol | 1.3.1.10 | fabI | -
3OAS161: 3-oxoacyl-[acyl-carrier-protein] synthase (n-C16:1) | H+ + Malonyl-[acyl-carrier protein] + Cis-tetradec-7-enoyl-[acyl-carrier protein] (n-C14:1) -> 3-oxo-cis-palm-9-eoyl-[acyl-carrier protein] + Acyl carrier protein + CO2 | cytosol | 2.3.1.41 | fabF or SGL_RS09720 | -
3OAR161: 3-oxoacyl-[acyl-carrier-protein] reductase (n-C16:1) | 3-oxo-cis-palm-9-eoyl-[acyl-carrier protein] + H+ + Nicotinamide adenine dinucleotide phosphate - reduced -> (R)-3-hydroxy-cis-palm-9-eoyl-[acyl-carrier protein] + Nicotinamide adenine dinucleotide phosphate | cytosol | 1.1.1.100 | fabG | -
3HAD161: 3-hydroxyacyl-[acyl-carrier-protein] dehydratase (n-C16:1) | (R)-3-hydroxy-cis-palm-9-eoyl-[acyl-carrier protein] -> H2O + Trans-3-cis-9-palmitoleoyl-[acyl-carrier protein] | cytosol | 4.2.1.61 | fabZ | -
EAR161y: Enoyl-[acyl-carrier-protein] reductase (NADPH) (n-C16:1) | H+ + Nicotinamide adenine dinucleotide phosphate - reduced + Trans-3-cis-9-palmitoleoyl-[acyl-carrier protein] -> Cis-hexadec-9-enoyl-[acyl-carrier protein] (n-C16:1) + Nicotinamide adenine dinucleotide phosphate | cytosol | 1.3.1.10 | fabI | -
3OAS181: 3-oxoacyl-[acyl-carrier-protein] synthase (n-C18:1) | H+ + Cis-hexadec-9-enoyl-[acyl-carrier protein] (n-C16:1) + Malonyl-[acyl-carrier protein] -> 3-oxo-cis-vacc-11-enoyl-[acyl-carrier protein] + Acyl carrier protein + CO2 | cytosol | 2.3.1.179 | fabF or SGL_RS09720 | -
3OAR181: 3-oxoacyl-[acyl-carrier-protein] reductase (n-C18:1) | 3-oxo-cis-vacc-11-enoyl-[acyl-carrier protein] + H+ + Nicotinamide adenine dinucleotide phosphate - reduced -> (R)-3-hydroxy-cis-vacc-11-enoyl-[acyl-carrier protein] + Nicotinamide adenine dinucleotide phosphate | cytosol | 1.1.1.100 | fabG | -
3HAD181: 3-hydroxyacyl-[acyl-carrier-protein] dehydratase (n-C18:1) | (R)-3-hydroxy-cis-vacc-11-enoyl-[acyl-carrier protein] -> H2O + Trans-3-cis-11-vacceoyl-[acyl-carrier protein] | cytosol | 4.2.1.61 | fabZ | -
EAR181y: Enoyl-[acyl-carrier-protein] reductase (NADPH) (n-C18:1) | H+ + Nicotinamide adenine dinucleotide phosphate - reduced + Trans-3-cis-11-vacceoyl-[acyl-carrier protein] -> Nicotinamide adenine dinucleotide phosphate + Cis-octadec-11-enoyl-[acyl-carrier protein] (n-C18:1) | cytosol | 1.3.1.10 | fabI | -
GF6PTA: Glutamine-fructose-6-phosphate transaminase | D-Fructose 6-phosphate + L-Glutamine <-> D-Glucosamine 6-phosphate + L-Glutamate | cytosol | 2.6.1.16 | glmS | -
rhea_23424_c: Phosphoglucosamine mutase | D-Glucosamine 1-phosphate <-> D-Glucosamine 6-phosphate | cytosol | 5.4.2.10 | SGL_RS07655 | -
PGAMT: Phosphoglucosamine mutase | D-Glucosamine 1-phosphate <-> D-Glucosamine 6-phosphate | cytosol | 5.4.2.10 | SYNPCC7942_RS10815 | -
rhea_12813_c: Glutamate racemase | D-Glutamate <-> L-Glutamate | cytosol | 5.1.1.3 | SGL_RS08125 | -
GLUR: Glutamate racemase | D-Glutamate <-> L-Glutamate | cytosol | 5.1.1.3 | SYNPCC7942_RS11995 | -
G1PACT: Glucosamine-1-phosphate N-acetyltransferase | Acetyl-CoA + D-Glucosamine 1-phosphate -> N-Acetyl-D-glucosamine 1-phosphate + Coenzyme A + H+ | cytosol | 2.3.1.4, 2.3.1.157 | glmU | -
UAGDP: UDP-N-acetylglucosamine diphosphorylase | N-Acetyl-D-glucosamine 1-phosphate + H+ + UTP C9H11N2O15P3 -> Diphosphate + UDP-N-acetyl-D-glucosamine | cytosol | 2.7.7.23 | glmU | -
rhea_18681_c: UDP-N-acetylglucosamine 1-carboxyvinyltransferase | Phosphoenolpyruvate + UDP-N-acetyl-D-glucosamine -> Phosphate + UDP-N-acetyl-3-O-(1-carboxyvinyl)-D-glucosamine | cytosol | 2.5.1.7 | murA | -
rhea_12248_c: UDP-N-acetylenolpyruvoylglucosamine reductase | H+ + Nicotinamide adenine dinucleotide phosphate - reduced + UDP-N-acetyl-3-O-(1-carboxyvinyl)-D-glucosamine -> Nicotinamide adenine dinucleotide phosphate + UDP-N-acetylmuramate | cytosol | 1.3.1.98 | SGL_RS17055 | -
rhea_23372_c: UDP-N-acetylmuramoyl-L-alanine synthetase | L-Alanine + ATP C10H12N5O13P3 + UDP-N-acetylmuramate -> ADP C10H12N5O10P2 + H+ + Phosphate + UDP-N-acetylmuramoyl-L-alanine | cytosol | 6.3.2.8 | SGL_RS17050 | -
rhea_16429_c: UDP-N-acetylmuramoyl-L-alanyl-D-glutamate synthetase | ATP C10H12N5O13P3 + D-Glutamate + UDP-N-acetylmuramoyl-L-alanine -> ADP C10H12N5O10P2 + H+ + Phosphate + UDP-N-acetylmuramoyl-L-alanyl-D-glutamate | cytosol | 6.3.2.9 | SGL_RS07755 | -
UAAGDS: UDP-N-acetylmuramoyl-L-alanyl-D-glutamyl-meso-2,6-diaminopimelate synthetase | Meso-2,6-Diaminoheptanedioate + ATP C10H12N5O13P3 + UDP-N-acetylmuramoyl-L-alanyl-D-glutamate -> ADP C10H12N5O10P2 + H+ + Phosphate + UDP-N-acetylmuramoyl-L-alanyl-D-gamma-glutamyl-meso-2,6-diaminopimelate | cytosol | 6.3.2.13 | SGL_RS16625 | -
UGMDDS: UDP-N-acetylmuramoyl-L-alanyl-D-glutamyl-meso-2,6-diaminopimeloyl-D-alanyl-D-alanine synthetase | D-Alanyl-D-alanine + ATP C10H12N5O13P3 + UDP-N-acetylmuramoyl-L-alanyl-D-gamma-glutamyl-meso-2,6-diaminopimelate -> ADP C10H12N5O10P2 + H+ + Phosphate + UDP-N-acetylmuramoyl-L-alanyl-D-glutamyl-meso-2,6-diaminopimeloyl-D-alanyl-D-alanine | cytosol | 6.3.2.10 | murF | -
PAPPT3: Phospho-N-acetylmuramoyl-pentapeptide-transferase (meso-2,6-diaminopimelate) | Undecaprenyl phosphate + UDP-N-acetylmuramoyl-L-alanyl-D-glutamyl-meso-2,6-diaminopimeloyl-D-alanyl-D-alanine -> Undecaprenyl-diphospho-N-acetylmuramoyl-L-alanyl-D-glutamyl-meso-2,6-diaminopimeloyl-D-alanyl-D-alanine + UMP C9H11N2O9P | cytosol | 2.7.8.13 | SGL_RS16390 | -
UAGPT3: UDP-N-acetylglucosamine-N-acetylmuramyl-(pentapeptide)pyrophosphoryl-undecaprenol N-acetylglucosamine transferase | UDP-N-acetyl-D-glucosamine + Undecaprenyl-diphospho-N-acetylmuramoyl-L-alanyl-D-glutamyl-meso-2,6-diaminopimeloyl-D-alanyl-D-alanine -> H+ + Undecaprenyl-diphospho-N-acetylmuramoyl-(N-acetylglucosamine)-L-ala-D-glu-meso-2,6-diaminopimeloyl-D-ala-D-ala + UDP C9H11N2O12P2 | cytosol | 2.4.1.227 | murG | -
UAMAGS: UDP-N-acetylmuramoyl-L-alanyl-D-glutamate synthetase | D-Glutamate + ATP + UDP-N-acetylmuramoyl-L-alanine -> ADP C10H12N5O10P2 + H+ + Phosphate + UDP-N-acetylmuramoyl-L-alanyl-D-glutamate | cytosol | 6.3.2.9 | SYNPCC7942_RS08500 | -
UAPGR: UDP-N-acetylenolpyruvoylglucosamine reductase | H+ + Nicotinamide adenine dinucleotide phosphate - reduced + UDP-N-acetyl-3-O-(1-carboxyvinyl)-D-glucosamine <-> Nicotinamide adenine dinucleotide phosphate + UDP-N-acetylmuramate | cytosol | 1.3.1.98 | SYNPCC7942_RS08855 | -
UAMAS: UDP-N-acetylmuramoyl-L-alanine synthetase | L-Alanine + ATP + UDP-N-acetylmuramate -> ADP C10H12N5O10P2 + H+ + Phosphate + UDP-N-acetylmuramoyl-L-alanine | cytosol | 6.3.2.8 | SYNPCC7942_RS08860 | -
UAGCVT: UDP-N-acetylglucosamine 1-carboxyvinyltransferase | Phosphoenolpyruvate + UDP-N-acetyl-D-glucosamine -> Phosphate + UDP-N-acetyl-3-O-(1-carboxyvinyl)-D-glucosamine | cytosol | 2.5.1.7 | SYNPCC7942_RS03670 | -
UAG2E: UDP-N-acetylglucosamine 2-epimerase | UDP-N-acetyl-D-glucosamine <-> UDP-N-acetyl-D-mannosamine | cytosol | 5.1.3.14 | SYNPCC7942_RS02810 | -
ACGAMT: UDP-N-acetylglucosamine:undecaprenylphosphate N-acetylglucosamine -1-phosphate transferase | UDP-N-acetyl-D-glucosamine + Undecaprenyl phosphate -> Undecaprenyl diphospho N-acetyl-glucosamine + UMP C9H11N2O9P | cytosol | - | SYNPCC7942_RS01430 | -
rhea_11224_c: D-alanine-D-alanine ligase (reversible) | 2 D-Alanine + ATP C10H12N5O13P3 <-> ADP C10H12N5O10P2 + D-Alanyl-D-alanine + H+ + Phosphate | cytosol | 6.3.2.4 | SGL_RS07575 | -
UDCPDP: Undecaprenyl-diphosphatase | H2O + Undecaprenyl diphosphate -> H+ + Phosphate + Undecaprenyl phosphate | cytosol | - | SGL_RS13530 | -
rhea_23820_c: GDP-D-mannose dehydratase | GDP-D-mannose -> GDP-4-dehydro-6-deoxy-D-mannose + H2O | cytosol | 4.2.1.47 | gmd or SGL_RS03665 | -
G1PTT: Glucose-1-phosphate thymidylyltransferase | DTTP + D-Glucose 1-phosphate + H+ -> DTDPglucose + Diphosphate | cytosol | 2.7.7.24 | SYNPCC7942_RS10650 | -
ALAALAr: D-alanine-D-alanine ligase (reversible) | 2 D-Alanine + ATP -> ADP C10H12N5O10P2 + D-Alanyl-D-alanine + H+ + Phosphate | cytosol | 6.3.2.4 | SYNPCC7942_RS12070 | -
G1PCTYT: Alpha-D-glucose cytidylyltransferase | CTP C9H12N3O14P3 + D-Glucose 1-phosphate + H+ -> CDP-glucose + Diphosphate | cytosol | 2.7.7.33 | SYNPCC7942_RS00310 | -
GMAND: GDP-D-mannose dehydratase | GDP-D-mannose -> GDP-4-dehydro-6-deoxy-D-mannose + H2O | cytosol | 4.2.1.47 | SYNPCC7942_RS06860 | -

Genes: SGL_RS13560, SGL_RS10610, SGL_RS06150, rfbF, SGL_RS15915, SGL_RS17125, SGL_RS10525, hisN, fabF, SGL_RS09720, fabZ, fabG, SGL_RS12965, Sll5079, fabI, glmS, SGL_RS07655, glmU, murA, SGL_RS17055, SGL_RS17050, SGL_RS07755, SGL_RS16625, SGL_RS08125, SGL_RS07575, murF, SGL_RS16390, murG, SGL_RS13530, gmd, SGL_RS03665, SYNPCC7942_RS10005, SYNPCC7942_RS10650, SYNPCC7942_RS08500, SYNPCC7942_RS08855, SYNPCC7942_RS12070, SYNPCC7942_RS00310, SYNPCC7942_RS08860, SYNPCC7942_RS10640, SYNPCC7942_RS03670, SYNPCC7942_RS10645, SYNPCC7942_RS10635, SYNPCC7942_RS00290, SYNPCC7942_RS10815, SYNPCC7942_RS11995, SYNPCC7942_RS05000, SYNPCC7942_RS06860, SYNPCC7942_RS00305, SYNPCC7942_RS04725, SYNPCC7942_RS02810, SYNPCC7942_RS01430